One subsystem of KBase model GCF_000017265.1, a genome-scale metabolic model of Phenylobacterium zucineum HLK1: 39 reactions and 33 genes.
The model file names no subsystems; reactions are grouped by the subsystem or pathway that their identifiers have in BiGG, VMH, KEGG or MetaCyc, so a group may be only a fragment of its pathway.

- PRPP + HYXN → PPi + H+ + IMP in the cytosol. IMP:diphosphate phospho-D-ribosyltransferase (EC 2.4.2.8), encoded by PHZ_RS03410.
- GTP + L-Aspartate + IMP → Phosphate + GDP + 2 H+ + Adenylosuccinate in the cytosol. IMP:L-aspartate ligase (GDP-forming) (EC 6.3.4.4), encoded by PHZ_RS02215.
- Adenylosuccinate ⇌ AMP + Fumarate in the cytosol. N6-(1,2-dicarboxyethyl)AMP AMP-lyase (fumarate-forming) (EC 4.3.2.2), encoded by PHZ_RS05570.
- SAICAR ⇌ H+ + Fumarate + AICAR in the cytosol. 1-(5'-Phosphoribosyl)-5-amino-4-(N-succinocarboxamide)-imidazole AMP-lyase (EC 4.3.2.2), encoded by PHZ_RS05570.
- 10-Formyltetrahydrofolate + AICAR ⇌ Tetrahydrofolate + FAICAR in the cytosol. 10-Formyltetrahydrofolate:5'-phosphoribosyl-5-amino-4-imidazolecarboxamide formyltransferase (EC 2.1.2.3), encoded by PHZ_RS19330.
- 10-Formyltetrahydrofolate + GAR ⇌ H+ + Tetrahydrofolate + N-Formyl-GAR in the cytosol. 10-Formyltetrahydrofolate:5'-phosphoribosylglycinamide formyltransferase (EC 2.1.2.2), encoded by PHZ_RS08835.
- H2O + ATP + L-Glutamine + N-Formyl-GAR → ADP + Phosphate + L-Glutamate + H+ + 5'-Phosphoribosylformylglycinamidine in the cytosol. 5'-Phosphoribosylformylglycinamide:L-glutamine amido-ligase (ADP-forming) (EC 6.3.5.3), encoded by PHZ_RS05535 and PHZ_RS05550 and PHZ_RS05520.
- ATP + 5'-Phosphoribosylformylglycinamidine ⇌ ADP + Phosphate + H+ + AIR in the cytosol. 2-(Formamido)-N1-(5-phosphoribosyl)acetamidine cyclo-ligase (ADP-forming) (EC 6.3.3.1), encoded by PHZ_RS09345.
- H2O + IMP ⇌ FAICAR in the cytosol. IMP 1,2-hydrolase (decyclizing) (EC 2.1.2.3, 3.5.4.10), encoded by PHZ_RS19330.
- H2O + NAD + IMP ⇌ NADH + H+ + XMP in the cytosol. IMP:NAD+ oxidoreductase (EC 1.1.1.205), encoded by PHZ_RS07775 and PHZ_RS06120.
- H2O + ATP + L-Glutamine + XMP → PPi + AMP + L-Glutamate + 3 H+ + GMP in the cytosol. Xanthosine-5'-phosphate:L-glutamine amido-ligase (AMP-forming) (EC 6.3.5.2), encoded by PHZ_RS07785.
- ATP + H+ + GMP ⇌ ADP + GDP in the cytosol. ATP:GMP phosphotransferase (EC 2.7.4.8), encoded by PHZ_RS08610.
- H2O + NAD + HYXN ⇌ NADH + H+ + XAN in the cytosol. hypoxanthine:NAD+ oxidoreductase (EC 1.17.1.4), encoded by PHZ_RS04020.
- H2O + NAD + XAN → NADH + H+ + Urate in the cytosol. xanthine:NAD+ oxidoreductase (EC 1.1.1.204, 1.17.1.4), encoded by PHZ_RS04020.
- PRPP + XAN → PPi + H+ + XMP in the cytosol. XMP:pyrophosphate phosphoribosyltransferase (EC 2.4.2.22, 2.4.2.8), encoded by PHZ_RS03410.
- H2O + Guanosine 3',5'-bis(diphosphate) → PPi + GDP in the cytosol. guanosine-3',5'-bis(diphosphate) 3'-diphosphohydrolase (EC 3.1.7.2), encoded by PHZ_RS10345.
- ATP + AMP + H+ ⇌ 2 ADP in the cytosol. ATP:AMP phosphotransferase (EC 2.7.4.3), encoded by PHZ_RS06915.
- H2O + AMP ⇌ ribose-5-phosphate + Adenine in the cytosol. AMP phosphoribohydrolase (EC 3.2.2.4), encoded by PHZ_RS01940.
- H+ + 5'-Phosphoribosyl-4-carboxy-5-aminoimidazole → CO2 + AIR in the cytosol. 1-(5-Phospho-D-ribosyl)-5-amino-4-imidazolecarboxylate carboxy-lyase (EC 4.1.1.21), encoded by (PHZ_RS18200 and PHZ_RS18205) or PHZ_RS18200 or PHZ_RS18205.
- 5-Hydroxy-2-oxo-4-ureido-2,5-dihydro-1H-imidazole-5-carboxylate → CO2 + (R)-Allantoin in the cytosol. rxn04457, no gene assigned.
- H2O + L-Glutamine + PRPP → PPi + L-Glutamate + H+ + 5-Phosphoribosylamine in the cytosol. 5-phosphoribosylamine:diphosphate phospho-alpha-D-ribosyltransferase (glutamate-amidating) (EC 2.4.2.14), encoded by PHZ_RS08485.
- ATP + Glycine + 5-Phosphoribosylamine → ADP + Phosphate + H+ + GAR in the cytosol. 5-Phospho-D-ribosylamine:glycine ligase (ADP-forming) (EC 6.3.4.13), encoded by PHZ_RS02745.
- ATP + GDP ⇌ ADP + GTP in the cytosol. ATP:GDP phosphotransferase (EC 2.7.4.6), encoded by PHZ_RS10035.
- ATP + H+ + dGMP ⇌ ADP + dGDP in the cytosol. ATP:(d)GMP phosphotransferase (EC 2.7.4.12, 2.7.4.8), encoded by PHZ_RS08610.
- ATP + dGDP ⇌ ADP + dGTP in the cytosol. ATP:dGDP phosphotransferase (EC 2.7.4.6), encoded by PHZ_RS10035.
- PRPP + Guanine → PPi + H+ + GMP in the cytosol. GMP:diphosphate 5-phospho-alpha-D-ribosyltransferase (EC 2.4.2.22, 2.4.2.7, 2.4.2.8), encoded by PHZ_RS03410.
- ATP + L-Aspartate + 5'-Phosphoribosyl-4-carboxy-5-aminoimidazole → ADP + Phosphate + H+ + SAICAR in the cytosol. 1-(5-Phosphoribosyl)-5-amino-4-carboxyimidazole:L-aspartate ligase (ADP-forming) (EC 6.3.2.6), encoded by PHZ_RS05555.
- ATP + IDP ⇌ ADP + ITP in the cytosol. ATP:IDP phosphotransferase (EC 2.7.4.6), encoded by PHZ_RS10035.
- H2O + ADPribose → AMP + 2 H+ + ribose-5-phosphate in the cytosol. ADPribose ribophosphohydrolase (EC 3.6.1.-, 3.6.1.13, 3.6.1.21), encoded by PHZ_RS17870 and PHZ_RS12310.
- ADP + trdrd → H2O + dADP + trdox in the cytosol. 2'-Deoxyadenosine 5'-diphosphate:oxidized-thioredoxin 2'-oxidoreductase (EC 1.17.4.1), encoded by PHZ_RS01895 or PHZ_RS01875.
- ATP + H+ + dAMP ⇌ ADP + dADP in the cytosol. ATP:dAMP phosphotransferase (EC 2.7.4.11, 2.7.4.3), encoded by PHZ_RS06915.
- ATP + dADP ⇌ ADP + dATP in the cytosol. ATP:dADP phosphotransferase (EC 2.7.4.6), encoded by PHZ_RS10035.
- ATP + Sulfate ⇌ PPi + APS in the cytosol. ATP:sulfate adenylyltransferase (EC 2.7.7.4), encoded by PHZ_RS12525 or PHZ_RS12530.
- ATP + APS ⇌ ADP + 3-phosphoadenylylsulfate + H+ in the cytosol. ATP:adenylylsulfate 3'-phosphotransferase (EC 2.7.1.25), encoded by PHZ_RS12530.
- ATP + GTP ⇌ AMP + 2 H+ + Guanosine 5'-triphosphate,3'-diphosphate in the cytosol. ATP:GTP 3'-diphosphotransferase (EC 2.7.6.5), encoded by PHZ_RS10345.
- ATP → PPi + H+ + cAMP in the cytosol. ATP diphosphate-lyase (cyclizing; 3',5'-cyclic-AMP-forming) (EC 4.6.1.1), encoded by (PHZ_RS07025 and PHZ_RS00500 and PHZ_RS03875) or (PHZ_RS07025 and PHZ_RS00500 and PHZ_RS03875).
- GDP + trdrd → H2O + dGDP + trdox in the cytosol. 2'-Deoxyguanosine 5'-diphosphate:oxidized-thioredoxin 2'-oxidoreductase (EC 1.17.4.1), encoded by PHZ_RS01895 or PHZ_RS01875.
- H2O + H+ + Deoxyadenosine → NH3 + Deoxyinosine in the cytosol. Deoxyadenosine aminohydrolase (EC 3.5.4.4), encoded by PHZ_RS16690.
- H2O + H+ + Adenosine → NH3 + Inosine in the cytosol. Adenosine aminohydrolase (EC 3.5.4.4), encoded by PHZ_RS16690.

Subsystem: Purine metabolism